Glucosinolate biosynthesis in Renibacterium salmoninarum (strain ATCC 33209 / DSM 20767 / JCM 11484 / NBRC 15589 / NCIMB 2235)
Subsystem of Path2Models BMID000000142039, a genome-scale metabolic model of Renibacterium salmoninarum (strain ATCC 33209 / DSM 20767 / JCM 11484 / NBRC 15589 / NCIMB 2235). It holds 3 reactions and 4 genes.
The model assigns no subsystems; reactions are grouped by the KEGG pathway of their KEGG reaction, so a group may be only a fragment of its pathway. Arrows are two-way because the pipeline did not curate directions.

1. L-Valine:2-oxoglutarate aminotransferase, EC 2.6.1.42, 2.6.1.6
   3-methyl-2-oxobutanoate + L-glutamate <=> L-valine zwitterion + 2-oxoglutarate  (intracellular)
   Genes: RSal33209_1061 or RSal33209_1148 or MetaCyc_GHX1_1022_MONOMER or MetaCyc_GHX1_1061_MONOMER

2. L-Isoleucine:2-oxoglutarate aminotransferase, EC 2.6.1.42, 2.6.1.67
   2-oxoglutarate + L-isoleucine zwitterion <=> (S)-3-methyl-2-oxovalerate + L-glutamate  (intracellular)
   Genes: RSal33209_1061 or MetaCyc_GHX1_1022_MONOMER or MetaCyc_GHX1_1061_MONOMER

3. L-Leucine:2-oxoglutarate aminotransferase, EC 2.6.1.42, 2.6.1.6, 2.6.1.67
   4-methyl-2-oxopentanoate + L-glutamate <=> L-leucine zwitterion + 2-oxoglutarate  (intracellular)
   Genes: RSal33209_1061 or MetaCyc_GHX1_1022_MONOMER or MetaCyc_GHX1_1061_MONOMER

Genes: RSal33209_1061, RSal33209_1148, MetaCyc_GHX1_1022_MONOMER, MetaCyc_GHX1_1061_MONOMER